Beta-alanine metabolism in Campylobacter jejuni subsp jejuni RB922
Subsystem of AGORA2 Campylobacter jejuni subsp jejuni RB922, a genome-scale metabolic model of Campylobacter jejuni subsp jejuni RB922, version 2.01. It holds 8 reactions and 15 genes.

reaction | equation | compartment | EC | gene rule | PMID
2,2-iminodipropanoate:NAD+ oxidoreductase (L-alanine-forming) | Alanopine + Water + Nicotinamide adenine dinucleotide <-> L-alanine + proton + Nicotinamide adenine dinucleotide - reduced + Pyruvate | cytosol | - | WP_002858469.1 | -
2,3-diaminopropanoate ammonia-lyase | 2,3-diaminopropionate + Water <-> 2 Ammonium + Pyruvate | cytosol | - | WP_002858758.1 | -
Aspartate 1-Decarboxylase | L-aspartate + proton -> beta-alanine + Carbon dioxide | cytosol | 4.1.1.11, 4.1.1.15 | (WP_002857482.1 or CJMHH2_RS05595) or (CJMHH2_RS02235 or WP_010891885.1) | -
beta-Alanyl-CoA cmmonia-lyase | beta-Alanyl-CoA <-> proton + Ammonium + acryloyl-CoA(4-) | cytosol | - | CJMHH2_RS06475 or WP_002858438.1 | -
Beta-Aminopropion Aldehyde:NAD+ Oxidoreductase | beta-Aminopropion aldehyde + Water + Nicotinamide adenine dinucleotide -> beta-alanine + 2 proton + Nicotinamide adenine dinucleotide - reduced | cytosol | - | (WP_002864165.1 or WP_002864164.1) or (CJMHH2_RS07310 or CJMHH2_RS10630) | -
Spermidine: (Acceptor) Oxidoreductase | Water + O2 + Spermidine -> trimethylenediaminium + 4-Aminobutanal + Hydrogen peroxide | cytosol | - | WP_031943698.1 | -
Aminobutyraldehyde Dehydrogenase | 4-Aminobutanal + Water + Nicotinamide adenine dinucleotide -> 4-Aminobutanoate + 2 proton + Nicotinamide adenine dinucleotide - reduced | cytosol | 1.2.1.-, 1.2.1.19, 1.2.1.3 | (WP_002864164.1 or WP_002864165.1) or (CJMHH2_RS02720 or WP_002852931.1) or (CJMHH2_RS07310 or CJMHH2_RS10630) | -
4-Aminobutyraldehyde:nad[c]+ oxidoreductase | 4-Aminobutanal + Water + Nicotinamide adenine dinucleotide phosphate <-> 4-Aminobutanoate + 2 proton + Nicotinamide adenine dinucleotide phosphate - reduced | cytosol | 1.2.1.3 | WP_002864165.1 or WP_002864164.1 | -